One subsystem of filtered-Reactions.tbl (DriesClose/Validation-PaRMMoSaHN), a genome-scale metabolic model of an organism or community that the file does not name: 5 reactions and 2 genes.

1. 2'-Deoxyadenosine 5'-diphosphate:oxidized-thioredoxin 2'-oxidoreductase, EC 1.17.4.1
   ADP + trdrd -> H2O + dADP + trdox  (cytosol)
   Genes: MAHDIM_05965 and MAHDIM_05970

2. 2'-Deoxyribonucleoside diphosphate:oxidized-thioredoxin 2'-oxidoreductase, EC 1.17.4.1
   H2O + trdox + 2'-Deoxyribonucleoside diphosphate <-> trdrd + Ribonucleoside diphosphate  (cytosol)
   Genes: MAHDIM_05965 and MAHDIM_05970

3. 2'-Deoxyguanosine 5'-diphosphate:oxidized-thioredoxin 2'-oxidoreductase, EC 1.17.4.1
   GDP + trdrd -> H2O + dGDP + trdox  (cytosol)
   Genes: MAHDIM_05965 and MAHDIM_05970

4. 2'-Deoxyuridine 5'-diphosphate:oxidized-thioredoxin 2'-oxidoreductase, EC 1.17.4.1
   UDP + trdrd -> H2O + dUDP + trdox  (cytosol)
   Genes: MAHDIM_05965 and MAHDIM_05970

5. 2'-Deoxycytidine diphosphate:oxidized-thioredoxin 2'-oxidoreductase, EC 1.17.4.1
   CDP + trdrd -> H2O + dCDP + trdox  (cytosol)
   Genes: MAHDIM_05965 and MAHDIM_05970

Genes: MAHDIM_05965, MAHDIM_05970

Subsystem: adenosine deoxyribonucleotides de novo biosynthesis